# Quorum sensing - Bacillus thuringiensis Al Hakam
KEGG pathway btl02024
Organism: Bacillus thuringiensis Al Hakam (Prokaryotes > Bacteria > Bacilli > Bacillus)
Genes are placed on KEGG's reference pathway by orthology. The organism may not use every step.
Class: Cellular Processes > Cellular community - prokaryotes

## Interactions and regulation (reference wiring, genes placed by orthology)
* Key: -> activation, -| inhibition, => induced expression, =| repressed expression, --- binding, -+- dissociation, ..> indirect effect, -/- lost interaction, ... state change.
* BALH_2691 [agrC] -> BALH_2692 [agrA] (phosphorylation)
* BALH_2692 [agrA] => BALH_2692 [agrA]; BALH_2691 [agrC]
* BALH_2692 [agrA] => BALH_4042 [blpA]/BALH_4659 [blpA]; BALH_4041 [blpB]/BALH_4658 [blpB]
* luxS is linked to R-THMF (relation type not given)
* R-THMF is linked to BALH_2665 [lsrR] (relation type not given)
* BALH_2665 [lsrR] =| BALH_2664 [lsrA]; BALH_2660 [lsrB]; BALH_2663 [lsrC]; BALH_2661 [lsrD]; BALH_2668 [lsrF]; BALH_2666 [lsrK]; BALH_2665 [lsrR]
* spo0F -> spo0A (phosphorylation)
* spo0B -> spo0A (phosphorylation)
* plcR => plcR; plC; BALH_2803 [hblAB] group (BALH_2803 [hblAB], BALH_2804 [hblAB], BALH_2807 [hblC], BALH_2806 [hblD]); BALH_1663 [nheA]/BALH_1664 [nheBC]/BALH_1665 [nheBC]; nprB; nprR

## Genes
* luxS (BALH_4361): autoinducer-2 production protein [K07173; EC 4.4.1.21]
* BALH_1466: RNA-binding protein Hfq [K03666]
* BALH_3340: RNA-binding protein Hfq [K03666]
* BALH_1095: anthranilate synthase, component I [K01657; EC 4.1.3.27]
* BALH_1096: anthranilate synthase, component II [K01658; EC 4.1.3.27]
* BALH_2660: monosaccharide ABC transporter substrate-binding protein, CUT2 family [K10555]
* BALH_2663: monosaccharide ABC transporter membrane protein, CUT2 family [K10556]
* BALH_2661: monosaccharide ABC transporter membrane protein, CUT2 family [K10557]
* BALH_2664: monosaccharide ABC transporter ATP-binding protein, CUT2 family [K10558]
* BALH_2666: carbohydrate kinase, FGGY family [K11216; EC 2.7.1.189]
* BALH_2665: transcriptional regulator, possible deoxyribonucleoside regulator [K11531]
* BALH_2668: possible fructose-bisphosphate aldolase [K08321; EC 2.3.1.245]
* BALH_1710: amino acid/amide ABC transporter substrate-binding protein, HAAT family [K01999]
* BALH_1713: amino acid/amide ABC transporter membrane protein 1, HAAT family [K01997]
* BALH_1715: amino acid/amide ABC transporter membrane protein 2, HAAT family [K01998]
* livG (BALH_1711): amino acid/amide ABC transporter ATP-binding protein 1, HAAT family [K01995]
* livF (BALH_1712): amino acid/amide ABC transporter ATP-binding protein 2, HAAT family [K01996]
* BALH_3106: metallo-beta-lactamase family protein [K13075; EC 3.1.1.81]
* fadD (BALH_0970): long-chain-fatty-acid--CoA ligase [K01897; EC 6.2.1.3]
* lcfA (BALH_4110): long-chain-fatty-acid--CoA ligase [K01897; EC 6.2.1.3]
* BALH_3725: 5-amino-6-(5-phosphoribosylamino)uracil reductase / diaminohydroxyphosphoribosylaminopyrimidine deaminase [K11752; EC 3.5.4.26, 1.1.1.193]
* BALH_3104: possible membrane-spanning protein [K09936]
* BALH_2691: sensor histidine kinase [K07706; EC 2.7.13.3]
* BALH_2692: response regulator [K07707]
* BALH_2974: perfringolysin O, thiol-activated cytolysin [K11031]
* llrF (BALH_0511): response regulator [K14983]
* oppA (BALH_0188): oligopeptide transporter, periplasmic-binding protein [K15580]
* oppA (BALH_0194): oligopeptide transporter, periplasmic-binding protein [K15580]
* oppA (BALH_1042): oligopeptide transporter, periplasmic-binding protein [K15580]
* oppA (BALH_1606): oligopeptide transporter, periplasmic-binding protein [K15580]
* oppA (BALH_1647): oligopeptide ABC transporter, substrate-binding protein [K15580]
* oppA (BALH_1801): oligopeptide transporter, periplasmic-binding protein [K15580]
* oppA (BALH_2556): oligopeptide transporter, periplasmic-binding protein [K15580]
* oppA (BALH_3222): oligopeptide transporter, periplasmic-binding protein [K15580]
* oppA (BALH_3223): oligopeptide transporter, periplasmic-binding protein [K15580]
* oppA (BALH_3224): oligopeptide transporter, periplasmic-binding protein [K15580]
* BALH_1043: oligopeptide ABC transporter, permease [K15581]
* oppC (BALH_1044): oligopeptide ABC transporter, permease component [K15582]
* oppD (BALH_1045): oligopeptide ABC transporter, ATP-binding protein [K15583]
* oppF (BALH_1046): oligopeptide ABC transporter, ATP-binding protein [K10823]
* BALH_4042: bacteriocin-processing peptidase, Cysteine peptidase, MEROPS family C39 [K20344]
* BALH_4659: bacteriocin-processing peptidase, Cysteine peptidase, MEROPS family C39 [K20344]
* BALH_4041: conserved hypothetical protein [K20345]
* BALH_4658: conserved hypothetical protein [K20345]
* oppA (BALH_0195): oligopeptide transporter, periplasmic-binding protein [K02035]
* oppA (BALH_0218): oligopeptide transporter, periplasmic-binding protein [K02035]
* oppA (BALH_0597): oligopeptide transporter, periplasmic-binding protein [K02035]
* oppA (BALH_0816): oligopeptide transporter, periplasmic-binding protein [K02035]
* oppA (BALH_1048): oligopeptide transporter, periplasmic-binding protein [K02035]
* oppB (BALH_0184): oligopeptide ABC transporter, permease component [K02033]
* oppB (BALH_0220): oligopeptide ABC transporter, permease component [K02033]
* oppB (BALH_0599): oligopeptide ABC transporter, permease component [K02033]
* BALH_0728: oligopeptide transport system, permease [K02033]
* BALH_0817: oligopeptide ABC transporter, permease [K02033]
* oppB (BALH_2132): oligopeptide transport system, permease component [K02033]
* oppC (BALH_0185): oligopeptide ABC transporter, permease component [K02034]
* oppC (BALH_0221): oligopeptide ABC transporter, permease component [K02034]
* oppC (BALH_0598): oligopeptide ABC transporter, permease component [K02034]
* oppC (BALH_0729): oligopeptide transport system, permease component [K02034]
* oppC (BALH_0818): oligopeptide ABC transporter, permease component [K02034]
* oppC (BALH_2029): oligopeptide transport system, permease component [K02034]
* oppC (BALH_2133): oligopeptide ABC transporter, permease component [K02034]
* oppD (BALH_0186): oligopeptide ABC transporter, ATP-binding protein [K02031]
* oppD (BALH_0222): oligopeptide ABC transporter, ATP-binding protein [K02031]
* oppD (BALH_0601): oligopeptide ABC transporter, ATP-binding protein [K02031]
* oppD (BALH_0819): oligopeptide ABC transporter, ATP-binding protein [K02031]
* oppF (BALH_0187): oligopeptide ABC transporter, ATP-binding protein [K02032]
* oppF (BALH_0223): oligopeptide ABC transporter, ATP-binding protein [K02032]
* oppF (BALH_0600): oligopeptide ABC transporter, ATP-binding protein [K02032]
* oppF (BALH_0820): oligopeptide ABC transporter, ATP-binding protein [K02032]
* spoIIIJ (BALH_4558): stage III sporulation protein J [K03217]
* spoIIIJ (BALH_4993): protein translocase subunit yidC [K03217]
* comK (BALH_1001): competence transcription factor [K02250]
* comK (BALH_4749): competence transcription factor [K02250]
* secDF (BALH_3992): protein translocase subunit secD [K12257]
* secY (BALH_0128): protein translocase subunit secY/sec61 alpha [K03076]
* BALH_2457: protein translocase subunit secY/sec61 alpha [K03076]
* yajC (BALH_3996): protein translocase subunit yajC [K03210]
* BALH_0795: protein translocase subunit secA [K03070; EC 7.4.2.8]
* secA (BALH_4684): protein translocase subunit secA [K03070; EC 7.4.2.8]
* BALH_3478: signal recognition particle-docking protein FtsY [K03110]
* BALH_3476: signal recognition particle subunit FFH/SRP54 (srp54) [K03106; EC 3.6.5.4]
* BALH_3160: possible response regulator aspartate phosphatase [K06361; EC 3.1.-.-]
* spo0F (BALH_4834): stage 0 sporulation protein F [K02490]
* spo0B (BALH_4024): sporulation initiation phosphotransferase [K06375; EC 2.7.-.-]
* spo0A (BALH_3780): stage 0 sporulation protein A [K07699]
* nprB (BALH_4578): neutral peptidase B, Metallo peptidase, MEROPS family M04 [K08777; EC 3.4.24.-]
* plcR (BALH_4848): transcription activator PlcR [K20391]
* plC (BALH_0617): phospholipase C [K01114; EC 3.1.4.3]
* BALH_2803: hemolysin BL binding component (hemolytic enterotoxin HBL) [K11035]
* BALH_2804: hemolysin BL binding component B (hemolytic enterotoxin HBL) [K11035]
* BALH_2807: hemolysin BL lytic component L2 (hemolytic enterotoxin HBL) [K11036]
* BALH_2806: hemolysin BL lytic component L1 (hemolytic enterotoxin HBL) [K11037]
* BALH_1663: enterotoxin [K11033]
* BALH_1664: enterotoxin [K11034]
* BALH_1665: enterotoxin C [K11034]
* nprR (BALH_0538): transcriptional activator [K20480]
